Clostridium acetobutylicum ATCC 824 (ModelSEED/ProjectNotebooks), a genome-scale metabolic model of Clostridium acetobutylicum ATCC 824: subsystems with one or two reactions
The model file names no subsystems; reactions are grouped by the subsystem or pathway that their identifiers have in BiGG, VMH, KEGG or MetaCyc, so a group may be only a fragment of its pathway.

- L-Aspartate4-semialdehyde + Pyruvate → Dihydrodipicolinate + 2 H2O + H+ in the cytosol. L-Aspartate-4-semialdehyde hydro-lyase (adding pyruvate and (EC 4.2.1.52), encoded by peg_2522 or peg_3712.
Subsystem: L-lysine biosynthesis I

- Undecaprenylphosphate + UDP-N-acetylglucosamine ⇌ UMP + Undecaprenyl diphospho N-acetyl-glucosamine in the cytosol. UDP-N-acetylglucosamine:undecaprenylphosphate N-acetylglucosamine -1-phosphate transferase (EC 2.7.8.33), encoded by peg_3007.
Subsystem: enterobacterial common antigen biosynthesis

- 2-Aminoadipate 6-semialdehyde → delta1-Piperideine-6-L-carboxylate + H2O + H+ in the cytosol. 2-Aminoadipate 6-semialdehyde (EC 1.4.1.18), spontaneous (no gene).
Subsystem: Tropane, piperidine and pyridine alkaloid biosynthesis

- Isopentenyldiphosphate + Farnesyldiphosphate → trans,trans,cis-Geranylgeranyl diphosphate + PPi in the cytosol. Farnesyl diphosphate:Isopentenyl diphosphate farnesyl transferase (EC 2.5.1.-), encoded by peg_1589 or peg_1945.
Subsystem: rubber biosynthesis

- Glycerol + NAD ⇌ D-Glyceraldehyde + H+ + NADH in the cytosol. Glycerol:NAD+ oxidoreductase (EC 1.1.1.-, 1.1.1.1, 1.1.1.21), encoded by peg_34 or peg_160.
- Glycerol + ATP ⇌ Glycerol-3-phosphate + ADP in the cytosol. ATP:glycerol 3-phosphotransferase (EC 2.7.1.30), encoded by peg_1479.
Subsystem: Glycerolipid metabolism

- Phosphate + H+ + Acetyl-CoA ⇌ CoA + Acetylphosphate in the cytosol. Acetyl-CoA:orthophosphate acetyltransferase (EC 2.3.1.8), encoded by peg_1897.
- Acetate + ATP + H+ ⇌ ADP + Acetylphosphate in the cytosol. ATP:acetate phosphotransferase (EC 2.7.2.1, 2.7.2.15), encoded by peg_1898.
Subsystem: Taurine and hypotaurine metabolism

- Molybdate [extracellular space] + ATP [cytosol] + H2O [cytosol] → Phosphate [cytosol] + Molybdate [cytosol] + H+ [cytosol] + ADP [cytosol]. molybdate transport via ABC system (EC 3.6.3.29, 3.A.1.8.-), encoded by peg_451 and peg_450 and peg_422.
Subsystem: molybdenum cofactor biosynthesis

- 2-Methylnaphthalene + Fumarate → Naphthyl-2-methyl-succinic acid in the cytosol. rxn04712 (EC 4.1.99.-), encoded by peg_3031 or peg_865.
Subsystem: Naphthalene degradation

- CoA + 4MOP + NAD ⇌ Isovaleryl-CoA + CO2 + NADH in the cytosol. 4-Methyl-2-oxopentanoate:NAD+ oxidoreductase (EC 1.2.1.25), encoded by GAP.
Subsystem: L-leucine degradation I

- Undecaprenyl diphospho N-acetyl-glucosamine + UDP-N-acetyl-D-mannosamine ⇌ UDP + N-Acetyl-beta-D-mannosaminyl-1,4-N-acetyl-D- glucosaminyldiphosphoundecaprenol in the cytosol. UDP-N-acetyl-D-mannosamine:N-acetyl-beta-D- (EC 2.4.1.187), encoded by peg_2462.
Subsystem: poly(ribitol phosphate) wall teichoic acid biosynthesis I (B. subtilis)

- H+ + L-Aspartate → beta-Alanine + CO2 in the cytosol. L-Aspartate 1-carboxy-lyase (EC 4.1.1.11, 4.1.1.15), encoded by peg_3047.
- beta-Alanine + Pantoate + ATP → PAN + AMP + PPi in the cytosol. (R)-Pantoate:beta-alanine ligase (AMP-forming) (EC 6.3.2.1), encoded by peg_3046.
Subsystem: beta-Alanine metabolism

- NADP + (S)-3-Hydroxybutyryl-CoA ⇌ NADPH + H+ + Acetoacetyl-CoA in the cytosol. (S)-3-Hydroxybutanoyl-CoA:NADP+ oxidoreductase (EC 1.1.1.157), encoded by peg_2843.
Subsystem: Benzoate degradation

- H2O + Isochorismate → 2,3-Dihydro-2,3-dihydroxybenzoate_C7H7O4 + Pyruvate in the cytosol. Isochorismate pyruvate-hydrolase (EC 3.3.2.1), encoded by peg_3582.
- Isochorismate → SALC + Pyruvate in the cytosol. rxn04454 (EC 4.2.99.21), encoded by peg_3031 or peg_865.
Subsystem: Biosynthesis of siderophore group nonribosomal peptides

- Isopentenyldiphosphate + Geranylgeranyl diphosphate → pendp + PPi in the cytosol. GGTT (EC 2.5.1.81), encoded by peg_2228.
Subsystem: ophiobolin F biosynthesis

- S-Dihydroorotate + Ubiquinone-8 → Orotate + Ubiquinol-8 in the cytosol. dihydoorotic acid dehydrogenase (quinone8) (EC 1.3.3.1, 1.3.5.2), encoded by peg_2786 and peg_2787.
Subsystem: superpathway of histidine, purine, and pyrimidine biosynthesis

- Sulfite + AMP + FAD ⇌ FADH2 + APS in the cytosol. AMP,sulfite:(FAD) oxidoreductase (EC 1.8.99.2), encoded by peg_278 and peg_279.
Subsystem: Sulfur metabolism

- 2 O2- → H2O2 + O2 in the cytosol. Superoxide:superoxide oxidoreductase (EC 1.15.1.1), encoded by peg_2705.
Subsystem: superoxide radicals degradation

- Glycerol-3-phosphate + strcoa → CoA + 1-octadecanoyl-sn-glycerol 3-phosphate in the cytosol. stearoyl-glycerol-3-phosphate O-acyltransferase (EC 2.3.1.15), encoded by peg_2643 and peg_1901.
Subsystem: superpathway of phospholipid biosynthesis I (bacteria)

- Sedoheptulose7-phosphate ⇌ D-Glycero-D-manno-heptose7-phosphate in the cytosol. sedoheptulose 7-phosphate isomerase (EC 5.3.1.28), encoded by peg_3183.
Subsystem: Lipopolysaccharide biosynthesis

- S-Ribosylhomocysteine ⇌ 4-5-dihydroxy-2-3-pentanedione + Homocysteine in the cytosol. S-(5-deoxy-D-ribos-5-yl)-L-homocysteine homocysteine-lyase (EC 4.4.1.21), encoded by peg_3073.
Subsystem: S-adenosyl-L-methionine cycle I

- GTP + H2O → 7,8-Dihydroneopterin 3'-triphosphate + H+ + Formate in the cytosol. GTP 7,8-8,9-dihydrolase (EC 3.5.4.16), encoded by peg_3738.
Subsystem: superpathway of chorismate metabolism

- ATP + Sedoheptulose7-phosphate ⇌ Sedoheptulose 1,7-bisphosphate + ADP in the cytosol. ATP:Sedoheptulose 7-phosphate 1-phosphotransferase (EC 2.7.1.11), encoded by peg_686.
Subsystem: sedoheptulose bisphosphate bypass

- Phosphate [cytosol] + ADP [cytosol] + 4 H+ [extracellular space] ⇌ ATP [cytosol] + H2O [cytosol] + 3 H+ [cytosol]. ATP synthase (four protons for one ATP) (EC 3.6.3.14, 7.1.2.2), encoded by peg_3003 and peg_3000 and peg_3001 and peg_3002 and peg_2999 and peg_2998 and peg_2997 and peg_2996.
Subsystem: ATP biosynthesis

- H2O + PPi → 2 Phosphate + 2 H+ in the cytosol. Pyrophosphate phosphohydrolase (EC 3.6.1.1), encoded by peg_2285.
Subsystem: (aminomethyl)phosphonate degradation

- L-2-Amino-acetoacetate + H+ → CO2 + Aminoacetone in the cytosol. L-2-amino-3-oxobutanoate decarboxylation (spontaneous), spontaneous (no gene).
Subsystem: aminopropanol phosphate biosynthesis II

- Glycerol [cytosol] ⇌ Glycerol [extracellular space]. glycerol transport in/out via diffusion reversible, encoded by peg_1477 or peg_935.
Subsystem: glycerol degradation I